One subsystem of 2702.172 (emmamglass/bacterialvaginosis_interactions), a genome-scale metabolic model of Gardnerella vaginalis: 15 reactions and 19 genes.
The model file names no subsystems; reactions are grouped by the subsystem or pathway that their identifiers have in BiGG, VMH, KEGG or MetaCyc, so a group may be only a fragment of its pathway.
The model names genes by KEGG entries, such as gvg:HMPREF0421_21247. These are probably homologs, not this organism's own genes.

1. Lactose galactohydrolase, EC 3.2.1.108
   H2O + beta-Lactose <=> beta D-Galactose + ALPHA-D-GLUCOSE  (cytosol)
   Genes: gvg:HMPREF0421_21247 or gvh:HMPREF9231_1385 or alus:STSP2_02529 or gvg:HMPREF0421_21246 or lrs:PX52LOC_03356

2. Sucrose Alpha-Glucohydrolase, EC 3.2.1.10, 3.2.1.20, 3.2.1.26
   Sucrose + H2O <=> D-Fructose + ALPHA-D-GLUCOSE  (cytosol)
   Genes: gvh:HMPREF9231_0082 or bfr:BF1397 or gwc:GWCH70_0704 or ane:AN27039_2097 or bpsc:BBPC_1736

3. Melibiose Galactohydrolase, EC 3.2.1.22
   Melibiose + H2O <=> alpha-D-Galactose + ALPHA-D-GLUCOSE  (cytosol)
   Genes: bcor:BCOR_0138

4. R06070, EC 3.2.1.-, 3.2.1.22
   Melitose + H2O <=> Sucrose + alpha-D-Galactose  (cytosol)
   Genes: bcor:BCOR_0138

5. R03634, EC 3.2.1.22
   Stachyose + H2O <=> Melitose + alpha-D-Galactose  (cytosol)
   Genes: bcor:BCOR_0138

6. 4-epimerase, EC 5.1.3.2
   UDP-glucose <=> UDP-galactose  (cytosol)
   Genes: con:TQ29_09885 or gvg:HMPREF0421_21174

7. UDP-D-galactopyranose furanomutase, EC 5.4.99.9
   UDP-galactose <=> UDP-D-galacto-1,4-furanose  (cytosol)
   Genes: gvg:HMPREF0421_20414 or lacy:A4V08_23345

8. UDPglucose:alpha-D-galactose-1-phosphate uridylyltransferase, EC 2.7.7.12
   UDP-glucose + D-Galactose 1-phosphate <=> UDP-galactose + Glucose-1-phosphate  (cytosol)
   Genes: gvg:HMPREF0421_21183 or gvg:HMPREF0421_21097

9. Manninotriose Galactohydrolase, EC 3.2.1.22
   Manninotriose + H2O <=> Galactose + Melibiose  (cytosol)
   Genes: bcor:BCOR_0138

10. ATP:D-galactose 1-phosphotransferase, EC 2.7.1.6
   ATP + Galactose <=> D-Galactose 1-phosphate + ADP + H+  (cytosol)
   Genes: gvg:HMPREF0421_21182

11. Galactosylglycerol Galactohydrolase, EC 3.2.1.22
   Galactosylglycerol + H2O <=> Glycerol + Galactose  (cytosol)
   Genes: bcor:BCOR_0138

12. Melibiitol Galactohydrolase, EC 3.2.1.22
   Melibiitol + H2O <=> Sorbitol + Galactose  (cytosol)
   Genes: bcor:BCOR_0138

13. Epimelibiose Galactohydrolase, EC 3.2.1.22
   Epimelibiose + H2O <=> D-Mannose + Galactose  (cytosol)
   Genes: bcor:BCOR_0138

14. 3-O-Alpha-D-Galactosyl-1D-Myo-Inositol Galactohydrolase, EC 3.2.1.22
   Galactinol + H2O <=> L-Inositol + Galactose  (cytosol)
   Genes: bcor:BCOR_0138

15. Protein-N(pai)-phosphohistidine:sugar N(pai)-phosphotransferase, EC 2.7.1.69
   Protein N-pros-phosphohistidine + beta-Lactose <=> Lactose-6-phosphate + Protein histidine  (cytosol)
   Genes: erm:EYR00_14535

Subsystem: Galactose metabolism